Ubiquinone and other terpenoid-quinone biosynthesis in Enterococcus faecium UAA407
Subsystem of AGORA2 Enterococcus faecium UAA407, a genome-scale metabolic model of Enterococcus faecium UAA407, version 2.01. It holds 19 reactions and 2 genes.

- chorismate <-> Isochorismate in the cytosol. isochorismate synthase (EC 5.4.99.6), no gene assigned.
- 2-Oxoglutarate + H+ + Isochorismate <-> 2-Succinyl-6-hydroxy-2,4-cyclohexadiene-1-carboxylate + CO2 + Pyruvate in the cytosol. 2 succinyl 6 hydroxy 2 4 cyclohexadiene 1 carboxylate synthase (EC 4.2.99.20, 2.2.1.9), no gene assigned.
- 2-Succinyl-6-hydroxy-2,4-cyclohexadiene-1-carboxylate -> H2O + o-Succinylbenzoate in the cytosol. O-succinylbenzoate-CoA synthase (EC 4.2.1.-), no gene assigned.
- ATP + CoA + o-Succinylbenzoate -> AMP + Diphosphate + O-Succinylbenzoyl-CoA in the cytosol. o-succinylbenzoate-CoA ligase (EC 6.2.1.26), no gene assigned.
- H+ + O-Succinylbenzoyl-CoA -> 1,4-Dihydroxy-2-naphthoyl-CoA + H2O in the cytosol. 1,4-dihydroxy-2-naphthoyl-CoA synthase, no gene assigned.
- 1,4-Dihydroxy-2-naphthoyl-CoA + H2O -> CoA + 1,4-Dihydroxy-2-naphthoate + H+ in the cytosol. 1,4-dihydroxy-2-naphthoyl-CoA hydrolase, no gene assigned.
- 1,4-Dihydroxy-2-naphthoate + all-trans-Octaprenyl diphosphate -> 2-Demethylmenaquinone 8 + CO2 + H+ + Diphosphate in the cytosol. 1,4-dihydroxy-2-naphthoate octaprenyltransferase, encoded by 1158636.3.2819.peg.
- 2-Demethylmenaquinone 8 + S-Adenosyl-L-methionine <-> S-Adenosyl-L-homocysteine + H+ + Menaquinone 8 in the cytosol. S-adenosylmethione:2-demthylmenaquinone methyltransferase (menaquinone 8), no gene assigned.
- S-Adenosyl-L-homocysteine + Menaquinol 7 + NADP+ -> 2-Demethylmenaquinone 7 + S-Adenosyl-L-methionine + NADPH in the cytosol. S-adenosylmethione,2-demthylmenaquinone methyltransferase (menaquinone 7), no gene assigned.
- 2-Demethylmenaquinone 7 + CO2 + NADH + Diphosphate -> 1,4-Dihydroxy-2-naphthoate + all-trans-Heptaprenyl diphosphate + NAD+ in the cytosol. 1,4-dihydroxy-2-naphthoate polyprenyltransferase (EC 2.5.1.74), no gene assigned.
- 1,4-Dihydroxy-2-naphthoate + H+ + all-trans-Octaprenyl diphosphate -> 2-Demethylmenaquinol 8 + CO2 + Diphosphate in the cytosol. 1,4-dihydroxy-2-naphthoate octaprenyltransferase (EC 2.5.1.74), no gene assigned.
- 2-Demethylmenaquinol 8 + S-Adenosyl-L-methionine -> S-Adenosyl-L-homocysteine + H+ + Menaquinol 8 in the cytosol. S-adenosylmethione:2-demthylmenaquinole methyltransferase (menaquinone 8) (EC 2.1.1.163), no gene assigned.
- 2-Octaprenyl-3-methyl-5-hydroxy-6-methoxy-1,4-benzoquinol + S-Adenosyl-L-methionine -> S-Adenosyl-L-homocysteine + H+ + Ubiquinol-8 in the cytosol. 3-Dimethylubiquinonol 3-methyltransferase (EC 2.1.1.64), no gene assigned.
- 2-Octaprenyl-6-methoxy-1,4-benzoquinol + S-Adenosyl-L-methionine -> 2-Octaprenyl-3-methyl-6-methoxy- 1,4-benzoquinol + S-Adenosyl-L-homocysteine + H+ in the cytosol. 2-Octaprenyl-6-methoxy-benzoquinol methylase (EC 2.1.1.201), no gene assigned.
- 2-Octaprenyl-3-methyl-6-methoxy- 1,4-benzoquinol + 2 ATP + 3 H2O + NAD+ -> 2-Octaprenyl-3-methyl-5-hydroxy-6-methoxy-1,4-benzoquinol + 2 ADP + 3 H+ + NADH + 2 phosphate in the cytosol. 2-Octaprenyl-3-methyl-6-methoxy-1,4-benzoquinol hydroxylase (anaerobic) (EC 1.14.13.-), no gene assigned.
- O-Succinylbenzoyl-CoA -> CoA + 1,4-Dihydroxy-2-naphthoate in the cytosol. naphthoate synthase (EC 4.1.3.36), no gene assigned.
- 2-Octaprenyl-6-methoxyphenol + 2 ATP + 3 H2O + NAD+ -> 2-Octaprenyl-6-methoxy-1,4-benzoquinol + 2 ADP + 3 H+ + NADH + 2 phosphate in the cytosol. 2-octaprenyl-6-methoxyphenol hydroxylase (anaerobic) (EC 1.14.13.-), no gene assigned.
- 3-Octaprenyl-4-hydroxybenzoate + H+ -> 2-Octaprenylphenol + CO2 in the cytosol. Octaprenyl-hydroxybenzoate decarboxylase (EC 4.1.1.-), encoded by 1158636.3.594_6.peg.
- 2-Octaprenylphenol + 2 ATP + 3 H2O + NAD+ -> 2-Octaprenyl-6-hydroxyphenol + 2 ADP + 3 H+ + NADH + 2 phosphate in the cytosol. 2-Octaprenylphenol hydroxylase (anaerobic), no gene assigned.